Folate biosynthesis in an organism or community that the file does not name
Subsystem of SRR9274822.asm1 (Gibbons-Lab/2021_microbiome_course_data), a genome-scale metabolic model of an organism or community that the file does not name. It holds 5 reactions and 3 genes.
The model file names no subsystems; reactions are grouped by the subsystem or pathway that their identifiers have in BiGG, VMH, KEGG or MetaCyc, so a group may be only a fragment of its pathway.

1. Dihydrofolate:NAD+ oxidoreductase, EC 1.5.1.3
   Folate + H+ + NADH → 7,8-Dihydrofolate + NAD+  (cytosol)
   Genes: k141_62_142

2. Dihydroneopterin aldolase
   Dihydroneopterin → 2 Amino 4 hydroxy 6 hydroxymethyl 7 8 dihydropteridine + Glycolaldehyde  (cytosol)
   Genes: k141_62_163

3. Dihydropteroate synthase
   2 Amino 4 hydroxy 6 hydroxymethyl 7 8 dihydropteridine + 4-Aminobenzoate → Dihydropteroate + H2O  (cytosol)
   Genes: k141_62_162

4. 5,6,7,8-Tetrahydrofolate:NAD+ oxidoreductase, EC 1.5.1.3
   Folate + 2 H+ + 2 NADH → 2 NAD+ + 5,6,7,8-Tetrahydrofolate  (cytosol)
   Genes: k141_62_142

5. 5,6,7,8-Tetrahydrofolate:NADP+ oxidoreductase, EC 1.5.1.3
   Folate + 2 H+ + 2 NADPH → 2 NADP+ + 5,6,7,8-Tetrahydrofolate  (cytosol)
   Genes: k141_62_142

Genes: k141_62_142, k141_62_163, k141_62_162